pcYeast (hongzhonglu/Unified_Yeast_GEMs_Database): Reactions with no subsystem (part 89 of 154)
Organism: Saccharomyces cerevisiae S288C
16594 reactions and 677 genes.

11558. YLR258W Misfolding (YLR258W_misfolding_cytoplasm)
   YLR258W_folding => YLR258W_misfolding  (cytoplasm)

11559. YLR258W refolding (YLR258W_refolding_cytoplasm)
   YLR258W_misfolding => YLR258W_folding  (cytoplasm)

11560. YLR258W Misfolding degradation (YLR258W_degradation_misfolding_cytoplasm)
   YLR258W_misfolding => YLR258W_subunit  (cytoplasm)

11561. biosynthesis of YLR260W Peptide (YLR260W_translation)
   2939 H2O + 1563 ATP + 1376 GTP + 16 Ala-tRNA(GCA) + 5 Ala-tRNA(GCC) + 6 Ala-tRNA(GCG) + 10 Ala-tRNA(GCU) + 16 Arg-tRNA(AGA) + 3 Arg-tRNA(CGU) + 22 Asn-tRNA(AAC) + 16 Asn-tRNA(AAU) + 13 Asp-tRNA(GAC) + 37 Asp-tRNA(GAU) + 11 Gln-tRNA(CAA) + 2 Gln-tRNA(CAG) + 31 Glu-tRNA(GAA) + 15 Glu-tRNA(GAG) + 6 Gly-tRNA(GGC) + 3 Gly-tRNA(GGG) + 13 Gly-tRNA(GGU) + 6 His-tRNA(CAC) + 11 His-tRNA(CAU) + 17 Ile-tRNA(AUA) + 13 Ile-tRNA(AUC) + 22 Ile-tRNA(AUU) + 8 Leu-tRNA(CUA) + 2 Leu-tRNA(CUC) + 10 Leu-tRNA(CUG) + 5 Leu-tRNA(CUU) + 19 Leu-tRNA(UUA) + 11 Leu-tRNA(UUG) + 36 Lys-tRNA(AAA) + 18 Lys-tRNA(AAG) + Met1-tRNA(AUG1) + 15 Met2-tRNA(AUG) + 8 Phe-tRNA(UUC) + 13 Phe-tRNA(UUU) + 11 Pro-tRNA(CCA) + 5 Pro-tRNA(CCC) + 17 Pro-tRNA(CCU) + 13 Ser-tRNA(AGC) + 15 Ser-tRNA(UCA) + 8 Ser-tRNA(UCC) + 12 Ser-tRNA(UCG) + 12 Ser-tRNA(UCU) + 12 Thr-tRNA(ACA) + 5 Thr-tRNA(ACC) + 14 Thr-tRNA(ACU) + 3 Trp-tRNA(UGG) + 12 Tyr-tRNA(UAC) + 17 Tyr-tRNA(UAU) + 5 Val-tRNA(GUA) + 4 Val-tRNA(GUC) + 6 Val-tRNA(GUG) + 9 Val-tRNA(GUU) + 9 Arg-tRNA(AGG) + 3 Arg-tRNA(CGC) + 3 Arg-tRNA(CGG) + 5 Cys-tRNA(UGC) + 8 Cys-tRNA(UGU) + 7 Gly-tRNA(GGA) + 4 Pro-tRNA(CCG) + 18 Ser-tRNA(AGU) + 7 Thr-tRNA(ACG) + 3 Arg-tRNA(CGA) => 2939 H+ + 2939 phosphate + 1563 ADP + 1376 GDP + 36 tRNA(AAA) + 22 tRNA(AAC) + 18 tRNA(AAG) + 16 tRNA(AAU) + 12 tRNA(ACA) + 5 tRNA(ACC) + 14 tRNA(ACU) + 16 tRNA(AGA) + 13 tRNA(AGC) + 17 tRNA(AUA) + 13 tRNA(AUC) + 15 tRNA(AUG) + tRNA(AUG1) + 22 tRNA(AUU) + 11 tRNA(CAA) + 6 tRNA(CAC) + 2 tRNA(CAG) + 11 tRNA(CAU) + 11 tRNA(CCA) + 5 tRNA(CCC) + 17 tRNA(CCU) + 3 tRNA(CGU) + 8 tRNA(CUA) + 2 tRNA(CUC) + 10 tRNA(CUG) + 5 tRNA(CUU) + 31 tRNA(GAA) + 13 tRNA(GAC) + 15 tRNA(GAG) + 37 tRNA(GAU) + 16 tRNA(GCA) + 5 tRNA(GCC) + 6 tRNA(GCG) + 10 tRNA(GCU) + 6 tRNA(GGC) + 3 tRNA(GGG) + 13 tRNA(GGU) + 5 tRNA(GUA) + 4 tRNA(GUC) + 6 tRNA(GUG) + 9 tRNA(GUU) + 12 tRNA(UAC) + 17 tRNA(UAU) + 15 tRNA(UCA) + 8 tRNA(UCC) + 12 tRNA(UCG) + 12 tRNA(UCU) + 3 tRNA(UGG) + 19 tRNA(UUA) + 8 tRNA(UUC) + 11 tRNA(UUG) + 13 tRNA(UUU) + 7 tRNA(ACG) + 9 tRNA(AGG) + 18 tRNA(AGU) + 4 tRNA(CCG) + 3 tRNA(CGC) + 3 tRNA(CGG) + 7 tRNA(GGA) + 5 tRNA(UGC) + 8 tRNA(UGU) + 3 tRNA(CGA) + YLR260W_peptide  (cytoplasm)
   Genes: Ribosome

11562. biosynthesis of YLR284C Peptide (YLR284C_translation)
   1206 H2O + 644 ATP + 562 GTP + 6 Ala-tRNA(GCA) + 2 Ala-tRNA(GCC) + 4 Ala-tRNA(GCG) + 5 Ala-tRNA(GCU) + 4 Arg-tRNA(AGA) + 3 Arg-tRNA(CGU) + 8 Asn-tRNA(AAC) + 14 Asn-tRNA(AAU) + 5 Asp-tRNA(GAC) + 8 Asp-tRNA(GAU) + 5 Gln-tRNA(CAA) + Gln-tRNA(CAG) + 13 Glu-tRNA(GAA) + 5 Glu-tRNA(GAG) + 2 Gly-tRNA(GGC) + 4 Gly-tRNA(GGG) + 6 Gly-tRNA(GGU) + 2 His-tRNA(CAC) + 2 His-tRNA(CAU) + 5 Ile-tRNA(AUA) + 3 Ile-tRNA(AUC) + 10 Ile-tRNA(AUU) + 6 Leu-tRNA(CUA) + 2 Leu-tRNA(CUC) + 4 Leu-tRNA(CUG) + 10 Leu-tRNA(UUA) + 8 Leu-tRNA(UUG) + 12 Lys-tRNA(AAA) + 11 Lys-tRNA(AAG) + Met1-tRNA(AUG1) + 5 Met2-tRNA(AUG) + 8 Phe-tRNA(UUC) + 9 Phe-tRNA(UUU) + 5 Pro-tRNA(CCA) + 3 Pro-tRNA(CCC) + 2 Pro-tRNA(CCU) + 4 Ser-tRNA(AGC) + 3 Ser-tRNA(UCA) + 2 Ser-tRNA(UCC) + 4 Ser-tRNA(UCG) + 3 Ser-tRNA(UCU) + 4 Thr-tRNA(ACA) + 2 Thr-tRNA(ACC) + Thr-tRNA(ACU) + 2 Trp-tRNA(UGG) + 4 Tyr-tRNA(UAC) + 9 Tyr-tRNA(UAU) + 4 Val-tRNA(GUA) + 4 Val-tRNA(GUC) + 4 Val-tRNA(GUG) + 3 Val-tRNA(GUU) + 4 Arg-tRNA(AGG) + 4 Cys-tRNA(UGC) + 2 Cys-tRNA(UGU) + 6 Gly-tRNA(GGA) + 5 Ser-tRNA(AGU) + 3 Thr-tRNA(ACG) => 1206 H+ + 1206 phosphate + 644 ADP + 562 GDP + 12 tRNA(AAA) + 8 tRNA(AAC) + 11 tRNA(AAG) + 14 tRNA(AAU) + 4 tRNA(ACA) + 2 tRNA(ACC) + tRNA(ACU) + 4 tRNA(AGA) + 4 tRNA(AGC) + 5 tRNA(AUA) + 3 tRNA(AUC) + 5 tRNA(AUG) + tRNA(AUG1) + 10 tRNA(AUU) + 5 tRNA(CAA) + 2 tRNA(CAC) + tRNA(CAG) + 2 tRNA(CAU) + 5 tRNA(CCA) + 3 tRNA(CCC) + 2 tRNA(CCU) + 3 tRNA(CGU) + 6 tRNA(CUA) + 2 tRNA(CUC) + 4 tRNA(CUG) + 13 tRNA(GAA) + 5 tRNA(GAC) + 5 tRNA(GAG) + 8 tRNA(GAU) + 6 tRNA(GCA) + 2 tRNA(GCC) + 4 tRNA(GCG) + 5 tRNA(GCU) + 2 tRNA(GGC) + 4 tRNA(GGG) + 6 tRNA(GGU) + 4 tRNA(GUA) + 4 tRNA(GUC) + 4 tRNA(GUG) + 3 tRNA(GUU) + 4 tRNA(UAC) + 9 tRNA(UAU) + 3 tRNA(UCA) + 2 tRNA(UCC) + 4 tRNA(UCG) + 3 tRNA(UCU) + 2 tRNA(UGG) + 10 tRNA(UUA) + 8 tRNA(UUC) + 8 tRNA(UUG) + 9 tRNA(UUU) + 3 tRNA(ACG) + 4 tRNA(AGG) + 5 tRNA(AGU) + 6 tRNA(GGA) + 4 tRNA(UGC) + 2 tRNA(UGU) + YLR284C_peptide  (cytoplasm)
   Genes: Ribosome

11563. biosynthesis of YLR285W Peptide (YLR285W_translation)
   1090 H2O + 566 ATP + 524 GTP + 6 Ala-tRNA(GCA) + 2 Ala-tRNA(GCG) + 8 Ala-tRNA(GCU) + 2 Arg-tRNA(AGA) + 2 Arg-tRNA(CGU) + 5 Asn-tRNA(AAC) + 10 Asn-tRNA(AAU) + 4 Asp-tRNA(GAC) + 13 Asp-tRNA(GAU) + 3 Gln-tRNA(CAA) + 3 Gln-tRNA(CAG) + 14 Glu-tRNA(GAA) + 10 Glu-tRNA(GAG) + 2 Gly-tRNA(GGG) + 6 Gly-tRNA(GGU) + 3 His-tRNA(CAC) + 9 His-tRNA(CAU) + 5 Ile-tRNA(AUA) + 6 Ile-tRNA(AUC) + 4 Ile-tRNA(AUU) + Leu-tRNA(CUA) + 3 Leu-tRNA(CUC) + 3 Leu-tRNA(CUU) + 13 Leu-tRNA(UUA) + 12 Leu-tRNA(UUG) + 10 Lys-tRNA(AAA) + 8 Lys-tRNA(AAG) + Met1-tRNA(AUG1) + 4 Met2-tRNA(AUG) + 4 Phe-tRNA(UUC) + 7 Phe-tRNA(UUU) + 8 Pro-tRNA(CCA) + 7 Pro-tRNA(CCU) + 7 Ser-tRNA(UCA) + 2 Ser-tRNA(UCC) + 4 Ser-tRNA(UCU) + 5 Thr-tRNA(ACA) + Thr-tRNA(ACC) + 2 Thr-tRNA(ACU) + 4 Trp-tRNA(UGG) + 2 Tyr-tRNA(UAC) + 7 Tyr-tRNA(UAU) + 2 Val-tRNA(GUA) + 3 Val-tRNA(GUC) + 10 Val-tRNA(GUU) + Arg-tRNA(AGG) + Cys-tRNA(UGU) + 5 Gly-tRNA(GGA) + 2 Pro-tRNA(CCG) + 2 Ser-tRNA(AGU) + 3 Thr-tRNA(ACG) => 1090 H+ + 1090 phosphate + 566 ADP + 524 GDP + 10 tRNA(AAA) + 5 tRNA(AAC) + 8 tRNA(AAG) + 10 tRNA(AAU) + 5 tRNA(ACA) + tRNA(ACC) + 2 tRNA(ACU) + 2 tRNA(AGA) + 5 tRNA(AUA) + 6 tRNA(AUC) + 4 tRNA(AUG) + tRNA(AUG1) + 4 tRNA(AUU) + 3 tRNA(CAA) + 3 tRNA(CAC) + 3 tRNA(CAG) + 9 tRNA(CAU) + 8 tRNA(CCA) + 7 tRNA(CCU) + 2 tRNA(CGU) + tRNA(CUA) + 3 tRNA(CUC) + 3 tRNA(CUU) + 14 tRNA(GAA) + 4 tRNA(GAC) + 10 tRNA(GAG) + 13 tRNA(GAU) + 6 tRNA(GCA) + 2 tRNA(GCG) + 8 tRNA(GCU) + 2 tRNA(GGG) + 6 tRNA(GGU) + 2 tRNA(GUA) + 3 tRNA(GUC) + 10 tRNA(GUU) + 2 tRNA(UAC) + 7 tRNA(UAU) + 7 tRNA(UCA) + 2 tRNA(UCC) + 4 tRNA(UCU) + 4 tRNA(UGG) + 13 tRNA(UUA) + 4 tRNA(UUC) + 12 tRNA(UUG) + 7 tRNA(UUU) + 3 tRNA(ACG) + tRNA(AGG) + 2 tRNA(AGU) + 2 tRNA(CCG) + 5 tRNA(GGA) + tRNA(UGU) + YLR285W_peptide  (cytoplasm)
   Genes: Ribosome

11564. YLR285W folding (YLR285W_folding_cytoplasm)
   YLR285W_peptide => YLR285W_folding  (cytoplasm)

11565. YLR285W Misfolding (YLR285W_misfolding_cytoplasm)
   YLR285W_folding => YLR285W_misfolding  (cytoplasm)

11566. YLR285W refolding (YLR285W_refolding_cytoplasm)
   YLR285W_misfolding => YLR285W_folding  (cytoplasm)

11567. YLR285W complex formation from its foldings (YLR285W_complex_formation_cytoplasm)
   YLR285W_folding => YLR285W_complex  (cytoplasm)

11568. YLR285W complex degradation_cytoplasm (YLR285W_complex_degradation_cytoplasm)
   YLR285W_complex => YLR285W_subunit  (cytoplasm)

11569. degradation of YLR285W Peptide (YLR285W_subunit_degradation)
   339 H2O + 339 ATP + YLR285W_subunit => 339 H+ + 339 phosphate + 24 L-glutamate + 5 L-methionine + 16 L-alanine + 6 L-glutamine + 339 ADP + 17 L-aspartate + 13 L-glycine + 5 L-arginine + 15 L-asparagine + 15 L-serine + L-cysteine + 12 L-histidine + 15 L-isoleucine + 17 L-proline + 11 L-threonine + 4 L-tryptophan + 9 L-tyrosine + 32 L-leucine + 18 L-lysine + 11 L-phenylalanine + 15 L-valine  (cytoplasm)
   Genes: Proteasome

11570. YLR285W Misfolding degradation (YLR285W_degradation_misfolding_cytoplasm)
   YLR285W_misfolding => YLR285W_subunit  (cytoplasm)

11571. biosynthesis of YLR295C Peptide (YLR295C_translation)
   549 H2O + 299 ATP + 250 GTP + 9 Ala-tRNA(GCU) + 5 Arg-tRNA(AGA) + 2 Asn-tRNA(AAC) + 6 Asn-tRNA(AAU) + Asp-tRNA(GAC) + 5 Asp-tRNA(GAU) + 5 Gln-tRNA(CAA) + 9 Glu-tRNA(GAA) + 8 Glu-tRNA(GAG) + Gly-tRNA(GGC) + 2 Gly-tRNA(GGU) + 2 His-tRNA(CAU) + 3 Ile-tRNA(AUA) + Ile-tRNA(AUC) + Ile-tRNA(AUU) + 3 Leu-tRNA(CUA) + Leu-tRNA(CUC) + 4 Leu-tRNA(CUG) + Leu-tRNA(CUU) + Leu-tRNA(UUA) + 6 Leu-tRNA(UUG) + 5 Lys-tRNA(AAA) + 2 Lys-tRNA(AAG) + Met1-tRNA(AUG1) + 2 Phe-tRNA(UUC) + 8 Pro-tRNA(CCA) + 2 Pro-tRNA(CCU) + 2 Ser-tRNA(UCA) + 2 Ser-tRNA(UCC) + Ser-tRNA(UCU) + Thr-tRNA(ACA) + 5 Thr-tRNA(ACC) + 2 Thr-tRNA(ACU) + 2 Trp-tRNA(UGG) + 2 Tyr-tRNA(UAC) + Tyr-tRNA(UAU) + Val-tRNA(GUA) + Val-tRNA(GUC) + 4 Val-tRNA(GUU) + Arg-tRNA(AGG) + Cys-tRNA(UGC) + 2 Ser-tRNA(AGU) => 549 H+ + 549 phosphate + 299 ADP + 250 GDP + 5 tRNA(AAA) + 2 tRNA(AAC) + 2 tRNA(AAG) + 6 tRNA(AAU) + tRNA(ACA) + 5 tRNA(ACC) + 2 tRNA(ACU) + 5 tRNA(AGA) + 3 tRNA(AUA) + tRNA(AUC) + tRNA(AUG1) + tRNA(AUU) + 5 tRNA(CAA) + 2 tRNA(CAU) + 8 tRNA(CCA) + 2 tRNA(CCU) + 3 tRNA(CUA) + tRNA(CUC) + 4 tRNA(CUG) + tRNA(CUU) + 9 tRNA(GAA) + tRNA(GAC) + 8 tRNA(GAG) + 5 tRNA(GAU) + 9 tRNA(GCU) + tRNA(GGC) + 2 tRNA(GGU) + tRNA(GUA) + tRNA(GUC) + 4 tRNA(GUU) + 2 tRNA(UAC) + tRNA(UAU) + 2 tRNA(UCA) + 2 tRNA(UCC) + tRNA(UCU) + 2 tRNA(UGG) + tRNA(UUA) + 2 tRNA(UUC) + 6 tRNA(UUG) + tRNA(AGG) + 2 tRNA(AGU) + tRNA(UGC) + YLR295C_peptide  (cytoplasm)
   Genes: Ribosome

11572. biosynthesis of YLR299W Peptide (YLR299W_translation)
   2986 H2O + 1664 ATP + 1322 GTP + 17 Ala-tRNA(GCA) + 8 Ala-tRNA(GCC) + 3 Ala-tRNA(GCG) + 12 Ala-tRNA(GCU) + 10 Arg-tRNA(AGA) + 3 Arg-tRNA(CGU) + 13 Asn-tRNA(AAC) + 23 Asn-tRNA(AAU) + 14 Asp-tRNA(GAC) + 32 Asp-tRNA(GAU) + 8 Gln-tRNA(CAA) + 5 Gln-tRNA(CAG) + 31 Glu-tRNA(GAA) + 5 Glu-tRNA(GAG) + 16 Gly-tRNA(GGC) + 8 Gly-tRNA(GGG) + 18 Gly-tRNA(GGU) + 6 His-tRNA(CAC) + 12 His-tRNA(CAU) + 17 Ile-tRNA(AUA) + 11 Ile-tRNA(AUC) + 11 Ile-tRNA(AUU) + 9 Leu-tRNA(CUA) + 7 Leu-tRNA(CUC) + 12 Leu-tRNA(CUG) + 8 Leu-tRNA(CUU) + 16 Leu-tRNA(UUA) + 18 Leu-tRNA(UUG) + 28 Lys-tRNA(AAA) + 11 Lys-tRNA(AAG) + Met1-tRNA(AUG1) + 20 Met2-tRNA(AUG) + 13 Phe-tRNA(UUC) + 14 Phe-tRNA(UUU) + 8 Pro-tRNA(CCA) + 12 Pro-tRNA(CCC) + 7 Pro-tRNA(CCU) + 9 Ser-tRNA(AGC) + 12 Ser-tRNA(UCA) + 13 Ser-tRNA(UCC) + 2 Ser-tRNA(UCG) + 9 Ser-tRNA(UCU) + 6 Thr-tRNA(ACA) + 7 Thr-tRNA(ACC) + 14 Thr-tRNA(ACU) + 11 Trp-tRNA(UGG) + 6 Tyr-tRNA(UAC) + 12 Tyr-tRNA(UAU) + 13 Val-tRNA(GUA) + 8 Val-tRNA(GUC) + 11 Val-tRNA(GUG) + 12 Val-tRNA(GUU) + 7 Arg-tRNA(AGG) + 4 Arg-tRNA(CGC) + 2 Cys-tRNA(UGC) + 4 Cys-tRNA(UGU) + 9 Gly-tRNA(GGA) + 4 Pro-tRNA(CCG) + 10 Ser-tRNA(AGU) + 6 Thr-tRNA(ACG) + 2 Arg-tRNA(CGA) => 2986 H+ + 2986 phosphate + 1664 ADP + 1322 GDP + 28 tRNA(AAA) + 13 tRNA(AAC) + 11 tRNA(AAG) + 23 tRNA(AAU) + 6 tRNA(ACA) + 7 tRNA(ACC) + 14 tRNA(ACU) + 10 tRNA(AGA) + 9 tRNA(AGC) + 17 tRNA(AUA) + 11 tRNA(AUC) + 20 tRNA(AUG) + tRNA(AUG1) + 11 tRNA(AUU) + 8 tRNA(CAA) + 6 tRNA(CAC) + 5 tRNA(CAG) + 12 tRNA(CAU) + 8 tRNA(CCA) + 12 tRNA(CCC) + 7 tRNA(CCU) + 3 tRNA(CGU) + 9 tRNA(CUA) + 7 tRNA(CUC) + 12 tRNA(CUG) + 8 tRNA(CUU) + 31 tRNA(GAA) + 14 tRNA(GAC) + 5 tRNA(GAG) + 32 tRNA(GAU) + 17 tRNA(GCA) + 8 tRNA(GCC) + 3 tRNA(GCG) + 12 tRNA(GCU) + 16 tRNA(GGC) + 8 tRNA(GGG) + 18 tRNA(GGU) + 13 tRNA(GUA) + 8 tRNA(GUC) + 11 tRNA(GUG) + 12 tRNA(GUU) + 6 tRNA(UAC) + 12 tRNA(UAU) + 12 tRNA(UCA) + 13 tRNA(UCC) + 2 tRNA(UCG) + 9 tRNA(UCU) + 11 tRNA(UGG) + 16 tRNA(UUA) + 13 tRNA(UUC) + 18 tRNA(UUG) + 14 tRNA(UUU) + 6 tRNA(ACG) + 7 tRNA(AGG) + 10 tRNA(AGU) + 4 tRNA(CCG) + 4 tRNA(CGC) + 9 tRNA(GGA) + 2 tRNA(UGC) + 4 tRNA(UGU) + 2 tRNA(CGA) + YLR299W_peptide  (cytoplasm)
   Genes: Ribosome

11573. YLR299W folding (YLR299W_folding_cytoplasm)
   YLR299W_peptide => YLR299W_folding  (cytoplasm)

11574. YLR299W Misfolding (YLR299W_misfolding_cytoplasm)
   YLR299W_folding => YLR299W_misfolding  (cytoplasm)

11575. YLR299W refolding (YLR299W_refolding_cytoplasm)
   YLR299W_misfolding => YLR299W_folding  (cytoplasm)

11576. YLR299W complex formation from its foldings (YLR299W_complex_formation_cytoplasm)
   YLR299W_folding => YLR299W_complex  (cytoplasm)

11577. YLR299W complex degradation_cytoplasm (YLR299W_complex_degradation_cytoplasm)
   YLR299W_complex => YLR299W_subunit  (cytoplasm)

11578. degradation of YLR299W Peptide (YLR299W_subunit_degradation)
   858 H2O + 858 ATP + YLR299W_subunit => 858 H+ + 858 phosphate + 36 L-glutamate + 21 L-methionine + 40 L-alanine + 13 L-glutamine + 858 ADP + 46 L-aspartate + 51 L-glycine + 26 L-arginine + 36 L-asparagine + 55 L-serine + 6 L-cysteine + 18 L-histidine + 39 L-isoleucine + 31 L-proline + 33 L-threonine + 11 L-tryptophan + 18 L-tyrosine + 70 L-leucine + 39 L-lysine + 27 L-phenylalanine + 44 L-valine  (cytoplasm)
   Genes: Proteasome

11579. YLR299W Misfolding degradation (YLR299W_degradation_misfolding_cytoplasm)
   YLR299W_misfolding => YLR299W_subunit  (cytoplasm)

11580. biosynthesis of YLR300W Peptide (YLR300W_translation)
   1948 H2O + 1050 ATP + 898 GTP + 3 Ala-tRNA(GCA) + 5 Ala-tRNA(GCC) + Ala-tRNA(GCG) + 18 Ala-tRNA(GCU) + 13 Arg-tRNA(AGA) + 4 Arg-tRNA(CGU) + 17 Asn-tRNA(AAC) + 11 Asn-tRNA(AAU) + 19 Asp-tRNA(GAC) + 19 Asp-tRNA(GAU) + 16 Gln-tRNA(CAA) + 3 Gln-tRNA(CAG) + 20 Glu-tRNA(GAA) + 7 Glu-tRNA(GAG) + 6 Gly-tRNA(GGC) + 2 Gly-tRNA(GGG) + 20 Gly-tRNA(GGU) + 4 His-tRNA(CAC) + 7 His-tRNA(CAU) + 2 Ile-tRNA(AUA) + 10 Ile-tRNA(AUC) + 13 Ile-tRNA(AUU) + 4 Leu-tRNA(CUA) + 2 Leu-tRNA(CUC) + Leu-tRNA(CUG) + 5 Leu-tRNA(CUU) + 5 Leu-tRNA(UUA) + 24 Leu-tRNA(UUG) + 9 Lys-tRNA(AAA) + 8 Lys-tRNA(AAG) + Met1-tRNA(AUG1) + 5 Met2-tRNA(AUG) + 12 Phe-tRNA(UUC) + 6 Phe-tRNA(UUU) + 8 Pro-tRNA(CCA) + 8 Pro-tRNA(CCU) + 5 Ser-tRNA(AGC) + 3 Ser-tRNA(UCA) + 5 Ser-tRNA(UCC) + 2 Ser-tRNA(UCG) + 14 Ser-tRNA(UCU) + 7 Thr-tRNA(ACA) + 2 Thr-tRNA(ACC) + 11 Thr-tRNA(ACU) + 15 Trp-tRNA(UGG) + 20 Tyr-tRNA(UAC) + 7 Tyr-tRNA(UAU) + 2 Val-tRNA(GUA) + 8 Val-tRNA(GUC) + 2 Val-tRNA(GUG) + 11 Val-tRNA(GUU) + 8 Cys-tRNA(UGU) + 3 Gly-tRNA(GGA) + 3 Ser-tRNA(AGU) + 2 Thr-tRNA(ACG) => 1948 H+ + 1948 phosphate + 1050 ADP + 898 GDP + 9 tRNA(AAA) + 17 tRNA(AAC) + 8 tRNA(AAG) + 11 tRNA(AAU) + 7 tRNA(ACA) + 2 tRNA(ACC) + 11 tRNA(ACU) + 13 tRNA(AGA) + 5 tRNA(AGC) + 2 tRNA(AUA) + 10 tRNA(AUC) + 5 tRNA(AUG) + tRNA(AUG1) + 13 tRNA(AUU) + 16 tRNA(CAA) + 4 tRNA(CAC) + 3 tRNA(CAG) + 7 tRNA(CAU) + 8 tRNA(CCA) + 8 tRNA(CCU) + 4 tRNA(CGU) + 4 tRNA(CUA) + 2 tRNA(CUC) + tRNA(CUG) + 5 tRNA(CUU) + 20 tRNA(GAA) + 19 tRNA(GAC) + 7 tRNA(GAG) + 19 tRNA(GAU) + 3 tRNA(GCA) + 5 tRNA(GCC) + tRNA(GCG) + 18 tRNA(GCU) + 6 tRNA(GGC) + 2 tRNA(GGG) + 20 tRNA(GGU) + 2 tRNA(GUA) + 8 tRNA(GUC) + 2 tRNA(GUG) + 11 tRNA(GUU) + 20 tRNA(UAC) + 7 tRNA(UAU) + 3 tRNA(UCA) + 5 tRNA(UCC) + 2 tRNA(UCG) + 14 tRNA(UCU) + 15 tRNA(UGG) + 5 tRNA(UUA) + 12 tRNA(UUC) + 24 tRNA(UUG) + 6 tRNA(UUU) + 2 tRNA(ACG) + 3 tRNA(AGU) + 3 tRNA(GGA) + 8 tRNA(UGU) + YLR300W_peptide  (cytoplasm)
   Genes: Ribosome

11581. biosynthesis of YLR303W Peptide (YLR303W_translation)
   1844 H2O + 954 ATP + 890 GTP + 7 Ala-tRNA(GCA) + 13 Ala-tRNA(GCC) + 19 Ala-tRNA(GCU) + 10 Arg-tRNA(AGA) + 2 Arg-tRNA(CGU) + 10 Asn-tRNA(AAC) + 12 Asn-tRNA(AAU) + 14 Asp-tRNA(GAC) + 7 Asp-tRNA(GAU) + 15 Gln-tRNA(CAA) + 3 Gln-tRNA(CAG) + 25 Glu-tRNA(GAA) + 2 Glu-tRNA(GAG) + 2 Gly-tRNA(GGC) + 39 Gly-tRNA(GGU) + 8 His-tRNA(CAC) + 8 His-tRNA(CAU) + 8 Ile-tRNA(AUC) + 16 Ile-tRNA(AUU) + 6 Leu-tRNA(CUA) + 3 Leu-tRNA(CUU) + 13 Leu-tRNA(UUA) + 13 Leu-tRNA(UUG) + 12 Lys-tRNA(AAA) + 15 Lys-tRNA(AAG) + Met1-tRNA(AUG1) + Met2-tRNA(AUG) + 17 Phe-tRNA(UUC) + 9 Phe-tRNA(UUU) + 17 Pro-tRNA(CCA) + 4 Pro-tRNA(CCU) + Ser-tRNA(UCA) + 6 Ser-tRNA(UCC) + 2 Ser-tRNA(UCG) + 19 Ser-tRNA(UCU) + 3 Thr-tRNA(ACA) + 9 Thr-tRNA(ACC) + 12 Thr-tRNA(ACU) + 4 Trp-tRNA(UGG) + 14 Tyr-tRNA(UAC) + 6 Tyr-tRNA(UAU) + 4 Val-tRNA(GUA) + 6 Val-tRNA(GUC) + 23 Val-tRNA(GUU) + Cys-tRNA(UGU) + Gly-tRNA(GGA) + Pro-tRNA(CCG) + Ser-tRNA(AGU) => 1844 H+ + 1844 phosphate + 954 ADP + 890 GDP + 12 tRNA(AAA) + 10 tRNA(AAC) + 15 tRNA(AAG) + 12 tRNA(AAU) + 3 tRNA(ACA) + 9 tRNA(ACC) + 12 tRNA(ACU) + 10 tRNA(AGA) + 8 tRNA(AUC) + tRNA(AUG) + tRNA(AUG1) + 16 tRNA(AUU) + 15 tRNA(CAA) + 8 tRNA(CAC) + 3 tRNA(CAG) + 8 tRNA(CAU) + 17 tRNA(CCA) + 4 tRNA(CCU) + 2 tRNA(CGU) + 6 tRNA(CUA) + 3 tRNA(CUU) + 25 tRNA(GAA) + 14 tRNA(GAC) + 2 tRNA(GAG) + 7 tRNA(GAU) + 7 tRNA(GCA) + 13 tRNA(GCC) + 19 tRNA(GCU) + 2 tRNA(GGC) + 39 tRNA(GGU) + 4 tRNA(GUA) + 6 tRNA(GUC) + 23 tRNA(GUU) + 14 tRNA(UAC) + 6 tRNA(UAU) + tRNA(UCA) + 6 tRNA(UCC) + 2 tRNA(UCG) + 19 tRNA(UCU) + 4 tRNA(UGG) + 13 tRNA(UUA) + 17 tRNA(UUC) + 13 tRNA(UUG) + 9 tRNA(UUU) + tRNA(AGU) + tRNA(CCG) + tRNA(GGA) + tRNA(UGU) + YLR303W_peptide  (cytoplasm)
   Genes: Ribosome

11582. YLR303W folding (YLR303W_folding_cytoplasm)
   YLR303W_peptide => YLR303W_folding  (cytoplasm)

11583. YLR303W Misfolding (YLR303W_misfolding_cytoplasm)
   YLR303W_folding => YLR303W_misfolding  (cytoplasm)

11584. YLR303W refolding (YLR303W_refolding_cytoplasm)
   YLR303W_misfolding => YLR303W_folding  (cytoplasm)

11585. YLR303W complex formation from its foldings (YLR303W_complex_formation_cytoplasm)
   4 YLR303W_folding => YLR303W_complex  (cytoplasm)

11586. YLR303W complex degradation_cytoplasm (YLR303W_complex_degradation_cytoplasm)
   YLR303W_complex => 4 YLR303W_subunit  (cytoplasm)

11587. degradation of YLR303W Peptide (YLR303W_subunit_degradation)
   577 H2O + 577 ATP + YLR303W_subunit => 577 H+ + 577 phosphate + 27 L-glutamate + 2 L-methionine + 39 L-alanine + 18 L-glutamine + 577 ADP + 21 L-aspartate + 42 L-glycine + 12 L-arginine + 22 L-asparagine + 29 L-serine + L-cysteine + 16 L-histidine + 24 L-isoleucine + 22 L-proline + 24 L-threonine + 4 L-tryptophan + 20 L-tyrosine + 35 L-leucine + 27 L-lysine + 26 L-phenylalanine + 33 L-valine  (cytoplasm)
   Genes: Proteasome

11588. YLR303W Misfolding degradation (YLR303W_degradation_misfolding_cytoplasm)
   YLR303W_misfolding => YLR303W_subunit  (cytoplasm)

11589. biosynthesis of YLR304C Peptide (YLR304C_translation)
   3165 H2O + 1607 ATP + 1558 GTP + 8 Ala-tRNA(GCA) + 11 Ala-tRNA(GCC) + 5 Ala-tRNA(GCG) + 43 Ala-tRNA(GCU) + 20 Arg-tRNA(AGA) + 12 Arg-tRNA(CGU) + 27 Asn-tRNA(AAC) + 15 Asn-tRNA(AAU) + 18 Asp-tRNA(GAC) + 39 Asp-tRNA(GAU) + 19 Gln-tRNA(CAA) + 3 Gln-tRNA(CAG) + 32 Glu-tRNA(GAA) + 5 Glu-tRNA(GAG) + 3 Gly-tRNA(GGC) + Gly-tRNA(GGG) + 66 Gly-tRNA(GGU) + 5 His-tRNA(CAC) + 12 His-tRNA(CAU) + Ile-tRNA(AUA) + 21 Ile-tRNA(AUC) + 30 Ile-tRNA(AUU) + 7 Leu-tRNA(CUA) + 6 Leu-tRNA(CUG) + Leu-tRNA(CUU) + 15 Leu-tRNA(UUA) + 32 Leu-tRNA(UUG) + 27 Lys-tRNA(AAA) + 37 Lys-tRNA(AAG) + Met1-tRNA(AUG1) + 15 Met2-tRNA(AUG) + 20 Phe-tRNA(UUC) + 8 Phe-tRNA(UUU) + 33 Pro-tRNA(CCA) + 2 Pro-tRNA(CCC) + 7 Pro-tRNA(CCU) + Ser-tRNA(AGC) + 4 Ser-tRNA(UCA) + 10 Ser-tRNA(UCC) + 22 Ser-tRNA(UCU) + 8 Thr-tRNA(ACA) + 10 Thr-tRNA(ACC) + 28 Thr-tRNA(ACU) + 10 Trp-tRNA(UGG) + 13 Tyr-tRNA(UAC) + 10 Tyr-tRNA(UAU) + 4 Val-tRNA(GUA) + 11 Val-tRNA(GUC) + 2 Val-tRNA(GUG) + 29 Val-tRNA(GUU) + Arg-tRNA(AGG) + 7 Cys-tRNA(UGU) + Thr-tRNA(ACG) => 3165 H+ + 3165 phosphate + 1607 ADP + 1558 GDP + 27 tRNA(AAA) + 27 tRNA(AAC) + 37 tRNA(AAG) + 15 tRNA(AAU) + 8 tRNA(ACA) + 10 tRNA(ACC) + 28 tRNA(ACU) + 20 tRNA(AGA) + tRNA(AGC) + tRNA(AUA) + 21 tRNA(AUC) + 15 tRNA(AUG) + tRNA(AUG1) + 30 tRNA(AUU) + 19 tRNA(CAA) + 5 tRNA(CAC) + 3 tRNA(CAG) + 12 tRNA(CAU) + 33 tRNA(CCA) + 2 tRNA(CCC) + 7 tRNA(CCU) + 12 tRNA(CGU) + 7 tRNA(CUA) + 6 tRNA(CUG) + tRNA(CUU) + 32 tRNA(GAA) + 18 tRNA(GAC) + 5 tRNA(GAG) + 39 tRNA(GAU) + 8 tRNA(GCA) + 11 tRNA(GCC) + 5 tRNA(GCG) + 43 tRNA(GCU) + 3 tRNA(GGC) + tRNA(GGG) + 66 tRNA(GGU) + 4 tRNA(GUA) + 11 tRNA(GUC) + 2 tRNA(GUG) + 29 tRNA(GUU) + 13 tRNA(UAC) + 10 tRNA(UAU) + 4 tRNA(UCA) + 10 tRNA(UCC) + 22 tRNA(UCU) + 10 tRNA(UGG) + 15 tRNA(UUA) + 20 tRNA(UUC) + 32 tRNA(UUG) + 8 tRNA(UUU) + tRNA(ACG) + tRNA(AGG) + 7 tRNA(UGU) + YLR304C_peptide  (cytoplasm)
   Genes: Ribosome

11590. YLR304C folding (YLR304C_folding_cytoplasm)
   YLR304C_peptide => YLR304C_folding  (cytoplasm)

11591. YLR304C Misfolding (YLR304C_misfolding_cytoplasm)
   YLR304C_folding => YLR304C_misfolding  (cytoplasm)

11592. YLR304C refolding (YLR304C_refolding_cytoplasm)
   YLR304C_misfolding => YLR304C_folding  (cytoplasm)

11593. YLR304C complex formation from its foldings (YLR304C_complex_formation_cytoplasm)
   YLR304C_folding => YLR304C_complex  (cytoplasm)

11594. YLR304C complex degradation_cytoplasm (YLR304C_complex_degradation_cytoplasm)
   YLR304C_complex => YLR304C_subunit  (cytoplasm)

11595. degradation of YLR304C Peptide (YLR304C_subunit_degradation)
   1011 H2O + 1011 ATP + YLR304C_subunit => 1011 H+ + 1011 phosphate + 37 L-glutamate + 16 L-methionine + 67 L-alanine + 22 L-glutamine + 1011 ADP + 57 L-aspartate + 70 L-glycine + 33 L-arginine + 42 L-asparagine + 37 L-serine + 7 L-cysteine + 17 L-histidine + 52 L-isoleucine + 42 L-proline + 47 L-threonine + 10 L-tryptophan + 23 L-tyrosine + 61 L-leucine + 64 L-lysine + 28 L-phenylalanine + 46 L-valine  (cytoplasm)
   Genes: Proteasome

11596. YLR304C Misfolding degradation (YLR304C_degradation_misfolding_cytoplasm)
   YLR304C_misfolding => YLR304C_subunit  (cytoplasm)

11597. biosynthesis of YLR305C Peptide (YLR305C_translation)
   7650 H2O + 3848 ATP + 3802 GTP + 36 Ala-tRNA(GCA) + 25 Ala-tRNA(GCC) + 21 Ala-tRNA(GCG) + 39 Ala-tRNA(GCU) + 30 Arg-tRNA(AGA) + 15 Arg-tRNA(CGU) + 37 Asn-tRNA(AAC) + 53 Asn-tRNA(AAU) + 26 Asp-tRNA(GAC) + 73 Asp-tRNA(GAU) + 50 Gln-tRNA(CAA) + 16 Gln-tRNA(CAG) + 75 Glu-tRNA(GAA) + 29 Glu-tRNA(GAG) + 17 Gly-tRNA(GGC) + 7 Gly-tRNA(GGG) + 36 Gly-tRNA(GGU) + 13 His-tRNA(CAC) + 31 His-tRNA(CAU) + 36 Ile-tRNA(AUA) + 39 Ile-tRNA(AUC) + 72 Ile-tRNA(AUU) + 40 Leu-tRNA(CUA) + 13 Leu-tRNA(CUC) + 20 Leu-tRNA(CUG) + 36 Leu-tRNA(CUU) + 59 Leu-tRNA(UUA) + 59 Leu-tRNA(UUG) + 79 Lys-tRNA(AAA) + 48 Lys-tRNA(AAG) + Met1-tRNA(AUG1) + 34 Met2-tRNA(AUG) + 39 Phe-tRNA(UUC) + 68 Phe-tRNA(UUU) + 27 Pro-tRNA(CCA) + 12 Pro-tRNA(CCC) + 20 Pro-tRNA(CCU) + 20 Ser-tRNA(AGC) + 43 Ser-tRNA(UCA) + 24 Ser-tRNA(UCC) + 19 Ser-tRNA(UCG) + 47 Ser-tRNA(UCU) + 40 Thr-tRNA(ACA) + 22 Thr-tRNA(ACC) + 43 Thr-tRNA(ACU) + 16 Trp-tRNA(UGG) + 28 Tyr-tRNA(UAC) + 41 Tyr-tRNA(UAU) + 22 Val-tRNA(GUA) + 15 Val-tRNA(GUC) + 17 Val-tRNA(GUG) + 40 Val-tRNA(GUU) + 13 Arg-tRNA(AGG) + 9 Arg-tRNA(CGC) + 2 Arg-tRNA(CGG) + 7 Cys-tRNA(UGC) + 21 Cys-tRNA(UGU) + 20 Gly-tRNA(GGA) + 12 Pro-tRNA(CCG) + 24 Ser-tRNA(AGU) + 18 Thr-tRNA(ACG) + 6 Arg-tRNA(CGA) => 7650 H+ + 7650 phosphate + 3848 ADP + 3802 GDP + 79 tRNA(AAA) + 37 tRNA(AAC) + 48 tRNA(AAG) + 53 tRNA(AAU) + 40 tRNA(ACA) + 22 tRNA(ACC) + 43 tRNA(ACU) + 30 tRNA(AGA) + 20 tRNA(AGC) + 36 tRNA(AUA) + 39 tRNA(AUC) + 34 tRNA(AUG) + tRNA(AUG1) + 72 tRNA(AUU) + 50 tRNA(CAA) + 13 tRNA(CAC) + 16 tRNA(CAG) + 31 tRNA(CAU) + 27 tRNA(CCA) + 12 tRNA(CCC) + 20 tRNA(CCU) + 15 tRNA(CGU) + 40 tRNA(CUA) + 13 tRNA(CUC) + 20 tRNA(CUG) + 36 tRNA(CUU) + 75 tRNA(GAA) + 26 tRNA(GAC) + 29 tRNA(GAG) + 73 tRNA(GAU) + 36 tRNA(GCA) + 25 tRNA(GCC) + 21 tRNA(GCG) + 39 tRNA(GCU) + 17 tRNA(GGC) + 7 tRNA(GGG) + 36 tRNA(GGU) + 22 tRNA(GUA) + 15 tRNA(GUC) + 17 tRNA(GUG) + 40 tRNA(GUU) + 28 tRNA(UAC) + 41 tRNA(UAU) + 43 tRNA(UCA) + 24 tRNA(UCC) + 19 tRNA(UCG) + 47 tRNA(UCU) + 16 tRNA(UGG) + 59 tRNA(UUA) + 39 tRNA(UUC) + 59 tRNA(UUG) + 68 tRNA(UUU) + 18 tRNA(ACG) + 13 tRNA(AGG) + 24 tRNA(AGU) + 12 tRNA(CCG) + 9 tRNA(CGC) + 2 tRNA(CGG) + 20 tRNA(GGA) + 7 tRNA(UGC) + 21 tRNA(UGU) + 6 tRNA(CGA) + YLR305C_peptide  (cytoplasm)
   Genes: Ribosome

11598. biosynthesis of YLR307W Peptide (YLR307W_translation)
   1272 H2O + 668 ATP + 604 GTP + 7 Ala-tRNA(GCA) + 3 Ala-tRNA(GCC) + 2 Ala-tRNA(GCG) + 3 Ala-tRNA(GCU) + 6 Arg-tRNA(AGA) + 4 Asn-tRNA(AAC) + 10 Asn-tRNA(AAU) + 8 Asp-tRNA(GAC) + 15 Asp-tRNA(GAU) + 7 Gln-tRNA(CAA) + 4 Gln-tRNA(CAG) + 13 Glu-tRNA(GAA) + 8 Glu-tRNA(GAG) + 3 Gly-tRNA(GGC) + 3 Gly-tRNA(GGG) + 8 Gly-tRNA(GGU) + 2 His-tRNA(CAC) + 4 His-tRNA(CAU) + 7 Ile-tRNA(AUA) + 5 Ile-tRNA(AUC) + 14 Ile-tRNA(AUU) + 3 Leu-tRNA(CUA) + 2 Leu-tRNA(CUC) + 2 Leu-tRNA(CUG) + 6 Leu-tRNA(CUU) + 6 Leu-tRNA(UUA) + 8 Leu-tRNA(UUG) + 11 Lys-tRNA(AAA) + 3 Lys-tRNA(AAG) + Met1-tRNA(AUG1) + 4 Met2-tRNA(AUG) + 6 Phe-tRNA(UUC) + 11 Phe-tRNA(UUU) + 5 Pro-tRNA(CCA) + 3 Pro-tRNA(CCC) + 5 Pro-tRNA(CCU) + 5 Ser-tRNA(UCA) + Ser-tRNA(UCC) + Ser-tRNA(UCG) + 2 Ser-tRNA(UCU) + 11 Thr-tRNA(ACA) + 2 Thr-tRNA(ACC) + 8 Thr-tRNA(ACU) + 8 Trp-tRNA(UGG) + 5 Tyr-tRNA(UAC) + 6 Tyr-tRNA(UAU) + 4 Val-tRNA(GUA) + Val-tRNA(GUC) + 2 Val-tRNA(GUG) + 7 Val-tRNA(GUU) + 4 Arg-tRNA(AGG) + Arg-tRNA(CGC) + Arg-tRNA(CGG) + 4 Cys-tRNA(UGC) + 3 Cys-tRNA(UGU) + 3 Gly-tRNA(GGA) + 3 Pro-tRNA(CCG) + 3 Ser-tRNA(AGU) + 3 Thr-tRNA(ACG) + Arg-tRNA(CGA) => 1272 H+ + 1272 phosphate + 668 ADP + 604 GDP + 11 tRNA(AAA) + 4 tRNA(AAC) + 3 tRNA(AAG) + 10 tRNA(AAU) + 11 tRNA(ACA) + 2 tRNA(ACC) + 8 tRNA(ACU) + 6 tRNA(AGA) + 7 tRNA(AUA) + 5 tRNA(AUC) + 4 tRNA(AUG) + tRNA(AUG1) + 14 tRNA(AUU) + 7 tRNA(CAA) + 2 tRNA(CAC) + 4 tRNA(CAG) + 4 tRNA(CAU) + 5 tRNA(CCA) + 3 tRNA(CCC) + 5 tRNA(CCU) + 3 tRNA(CUA) + 2 tRNA(CUC) + 2 tRNA(CUG) + 6 tRNA(CUU) + 13 tRNA(GAA) + 8 tRNA(GAC) + 8 tRNA(GAG) + 15 tRNA(GAU) + 7 tRNA(GCA) + 3 tRNA(GCC) + 2 tRNA(GCG) + 3 tRNA(GCU) + 3 tRNA(GGC) + 3 tRNA(GGG) + 8 tRNA(GGU) + 4 tRNA(GUA) + tRNA(GUC) + 2 tRNA(GUG) + 7 tRNA(GUU) + 5 tRNA(UAC) + 6 tRNA(UAU) + 5 tRNA(UCA) + tRNA(UCC) + tRNA(UCG) + 2 tRNA(UCU) + 8 tRNA(UGG) + 6 tRNA(UUA) + 6 tRNA(UUC) + 8 tRNA(UUG) + 11 tRNA(UUU) + 3 tRNA(ACG) + 4 tRNA(AGG) + 3 tRNA(AGU) + 3 tRNA(CCG) + tRNA(CGC) + tRNA(CGG) + 3 tRNA(GGA) + 4 tRNA(UGC) + 3 tRNA(UGU) + tRNA(CGA) + YLR307W_peptide  (cytoplasm)
   Genes: Ribosome

11599. biosynthesis of YLR308W Peptide (YLR308W_translation)
   1316 H2O + 690 ATP + 626 GTP + 4 Ala-tRNA(GCA) + 2 Ala-tRNA(GCC) + 2 Ala-tRNA(GCG) + 5 Ala-tRNA(GCU) + 5 Arg-tRNA(AGA) + 4 Asn-tRNA(AAC) + 12 Asn-tRNA(AAU) + 5 Asp-tRNA(GAC) + 23 Asp-tRNA(GAU) + 15 Gln-tRNA(CAA) + 2 Gln-tRNA(CAG) + 13 Glu-tRNA(GAA) + Glu-tRNA(GAG) + 5 Gly-tRNA(GGC) + 3 Gly-tRNA(GGG) + 3 Gly-tRNA(GGU) + 7 His-tRNA(CAC) + 7 His-tRNA(CAU) + 13 Ile-tRNA(AUA) + 3 Ile-tRNA(AUC) + 10 Ile-tRNA(AUU) + Leu-tRNA(CUA) + 2 Leu-tRNA(CUC) + Leu-tRNA(CUG) + 6 Leu-tRNA(CUU) + 11 Leu-tRNA(UUA) + 7 Leu-tRNA(UUG) + 9 Lys-tRNA(AAA) + 6 Lys-tRNA(AAG) + Met1-tRNA(AUG1) + 2 Met2-tRNA(AUG) + 7 Phe-tRNA(UUC) + 8 Phe-tRNA(UUU) + 6 Pro-tRNA(CCA) + Pro-tRNA(CCC) + 7 Pro-tRNA(CCU) + Ser-tRNA(AGC) + 4 Ser-tRNA(UCA) + 7 Ser-tRNA(UCC) + 2 Ser-tRNA(UCG) + 5 Ser-tRNA(UCU) + 6 Thr-tRNA(ACA) + 6 Thr-tRNA(ACC) + 6 Thr-tRNA(ACU) + 9 Trp-tRNA(UGG) + 2 Tyr-tRNA(UAC) + 6 Tyr-tRNA(UAU) + 5 Val-tRNA(GUA) + 5 Val-tRNA(GUC) + Val-tRNA(GUG) + 4 Val-tRNA(GUU) + 4 Arg-tRNA(AGG) + Arg-tRNA(CGG) + 4 Cys-tRNA(UGC) + 4 Cys-tRNA(UGU) + 5 Gly-tRNA(GGA) + Pro-tRNA(CCG) + 3 Ser-tRNA(AGU) + 2 Thr-tRNA(ACG) => 1316 H+ + 1316 phosphate + 690 ADP + 626 GDP + 9 tRNA(AAA) + 4 tRNA(AAC) + 6 tRNA(AAG) + 12 tRNA(AAU) + 6 tRNA(ACA) + 6 tRNA(ACC) + 6 tRNA(ACU) + 5 tRNA(AGA) + tRNA(AGC) + 13 tRNA(AUA) + 3 tRNA(AUC) + 2 tRNA(AUG) + tRNA(AUG1) + 10 tRNA(AUU) + 15 tRNA(CAA) + 7 tRNA(CAC) + 2 tRNA(CAG) + 7 tRNA(CAU) + 6 tRNA(CCA) + tRNA(CCC) + 7 tRNA(CCU) + tRNA(CUA) + 2 tRNA(CUC) + tRNA(CUG) + 6 tRNA(CUU) + 13 tRNA(GAA) + 5 tRNA(GAC) + tRNA(GAG) + 23 tRNA(GAU) + 4 tRNA(GCA) + 2 tRNA(GCC) + 2 tRNA(GCG) + 5 tRNA(GCU) + 5 tRNA(GGC) + 3 tRNA(GGG) + 3 tRNA(GGU) + 5 tRNA(GUA) + 5 tRNA(GUC) + tRNA(GUG) + 4 tRNA(GUU) + 2 tRNA(UAC) + 6 tRNA(UAU) + 4 tRNA(UCA) + 7 tRNA(UCC) + 2 tRNA(UCG) + 5 tRNA(UCU) + 9 tRNA(UGG) + 11 tRNA(UUA) + 7 tRNA(UUC) + 7 tRNA(UUG) + 8 tRNA(UUU) + 2 tRNA(ACG) + 4 tRNA(AGG) + 3 tRNA(AGU) + tRNA(CCG) + tRNA(CGG) + 5 tRNA(GGA) + 4 tRNA(UGC) + 4 tRNA(UGU) + YLR308W_peptide  (cytoplasm)
   Genes: Ribosome

11600. biosynthesis of YLR328W Peptide (YLR328W_translation)
   1952 H2O + 1148 ATP + 804 GTP + 7 Ala-tRNA(GCA) + 6 Ala-tRNA(GCC) + 3 Ala-tRNA(GCG) + 5 Ala-tRNA(GCU) + 14 Arg-tRNA(AGA) + 5 Arg-tRNA(CGU) + 4 Asn-tRNA(AAC) + 10 Asn-tRNA(AAU) + 9 Asp-tRNA(GAC) + 19 Asp-tRNA(GAU) + 12 Gln-tRNA(CAA) + 3 Gln-tRNA(CAG) + 24 Glu-tRNA(GAA) + 4 Glu-tRNA(GAG) + 2 Gly-tRNA(GGC) + Gly-tRNA(GGG) + 12 Gly-tRNA(GGU) + 5 His-tRNA(CAC) + 16 His-tRNA(CAU) + 5 Ile-tRNA(AUA) + 10 Ile-tRNA(AUC) + 15 Ile-tRNA(AUU) + 4 Leu-tRNA(CUA) + 2 Leu-tRNA(CUC) + 3 Leu-tRNA(CUG) + 3 Leu-tRNA(CUU) + 9 Leu-tRNA(UUA) + 13 Leu-tRNA(UUG) + 15 Lys-tRNA(AAA) + 10 Lys-tRNA(AAG) + Met1-tRNA(AUG1) + 8 Met2-tRNA(AUG) + 3 Phe-tRNA(UUC) + 8 Phe-tRNA(UUU) + 11 Pro-tRNA(CCA) + 4 Pro-tRNA(CCC) + 7 Pro-tRNA(CCU) + 9 Ser-tRNA(UCA) + 8 Ser-tRNA(UCC) + 2 Ser-tRNA(UCG) + 12 Ser-tRNA(UCU) + 4 Thr-tRNA(ACA) + 5 Thr-tRNA(ACC) + 5 Thr-tRNA(ACU) + 3 Trp-tRNA(UGG) + 8 Tyr-tRNA(UAC) + 8 Tyr-tRNA(UAU) + 6 Val-tRNA(GUA) + 5 Val-tRNA(GUC) + 4 Val-tRNA(GUG) + 9 Val-tRNA(GUU) + 5 Arg-tRNA(AGG) + Arg-tRNA(CGC) + Cys-tRNA(UGC) + 3 Cys-tRNA(UGU) + 4 Gly-tRNA(GGA) + 4 Pro-tRNA(CCG) + 2 Ser-tRNA(AGU) + Thr-tRNA(ACG) => 1952 H+ + 1952 phosphate + 1148 ADP + 804 GDP + 15 tRNA(AAA) + 4 tRNA(AAC) + 10 tRNA(AAG) + 10 tRNA(AAU) + 4 tRNA(ACA) + 5 tRNA(ACC) + 5 tRNA(ACU) + 14 tRNA(AGA) + 5 tRNA(AUA) + 10 tRNA(AUC) + 8 tRNA(AUG) + tRNA(AUG1) + 15 tRNA(AUU) + 12 tRNA(CAA) + 5 tRNA(CAC) + 3 tRNA(CAG) + 16 tRNA(CAU) + 11 tRNA(CCA) + 4 tRNA(CCC) + 7 tRNA(CCU) + 5 tRNA(CGU) + 4 tRNA(CUA) + 2 tRNA(CUC) + 3 tRNA(CUG) + 3 tRNA(CUU) + 24 tRNA(GAA) + 9 tRNA(GAC) + 4 tRNA(GAG) + 19 tRNA(GAU) + 7 tRNA(GCA) + 6 tRNA(GCC) + 3 tRNA(GCG) + 5 tRNA(GCU) + 2 tRNA(GGC) + tRNA(GGG) + 12 tRNA(GGU) + 6 tRNA(GUA) + 5 tRNA(GUC) + 4 tRNA(GUG) + 9 tRNA(GUU) + 8 tRNA(UAC) + 8 tRNA(UAU) + 9 tRNA(UCA) + 8 tRNA(UCC) + 2 tRNA(UCG) + 12 tRNA(UCU) + 3 tRNA(UGG) + 9 tRNA(UUA) + 3 tRNA(UUC) + 13 tRNA(UUG) + 8 tRNA(UUU) + tRNA(ACG) + 5 tRNA(AGG) + 2 tRNA(AGU) + 4 tRNA(CCG) + tRNA(CGC) + 4 tRNA(GGA) + tRNA(UGC) + 3 tRNA(UGU) + YLR328W_peptide  (cytoplasm)
   Genes: Ribosome

11601. YLR328W folding (YLR328W_folding_cytoplasm)
   YLR328W_peptide => YLR328W_folding  (cytoplasm)

11602. YLR328W Misfolding (YLR328W_misfolding_cytoplasm)
   YLR328W_folding => YLR328W_misfolding  (cytoplasm)

11603. YLR328W refolding (YLR328W_refolding_cytoplasm)
   YLR328W_misfolding => YLR328W_folding  (cytoplasm)

11604. YLR328W complex formation from its foldings (YLR328W_complex_formation_cytoplasm)
   4 YLR328W_folding => YLR328W_complex  (cytoplasm)

11605. YLR328W complex degradation_cytoplasm (YLR328W_complex_degradation_cytoplasm)
   YLR328W_complex => 4 YLR328W_subunit  (cytoplasm)

11606. degradation of YLR328W Peptide (YLR328W_subunit_degradation)
   521 H2O + 521 ATP + YLR328W_subunit => 521 H+ + 521 phosphate + 28 L-glutamate + 9 L-methionine + 21 L-alanine + 15 L-glutamine + 521 ADP + 28 L-aspartate + 19 L-glycine + 25 L-arginine + 14 L-asparagine + 33 L-serine + 4 L-cysteine + 21 L-histidine + 30 L-isoleucine + 26 L-proline + 15 L-threonine + 3 L-tryptophan + 16 L-tyrosine + 34 L-leucine + 25 L-lysine + 11 L-phenylalanine + 24 L-valine  (cytoplasm)
   Genes: Proteasome

11607. YLR328W Misfolding degradation (YLR328W_degradation_misfolding_cytoplasm)
   YLR328W_misfolding => YLR328W_subunit  (cytoplasm)

11608. biosynthesis of YLR342W Peptide (YLR342W_translation)
   7953 H2O + 4199 ATP + 3754 GTP + 24 Ala-tRNA(GCA) + 26 Ala-tRNA(GCC) + 10 Ala-tRNA(GCG) + 78 Ala-tRNA(GCU) + 53 Arg-tRNA(AGA) + 35 Arg-tRNA(CGU) + 34 Asn-tRNA(AAC) + 43 Asn-tRNA(AAU) + 25 Asp-tRNA(GAC) + 64 Asp-tRNA(GAU) + 69 Gln-tRNA(CAA) + 11 Gln-tRNA(CAG) + 80 Glu-tRNA(GAA) + 20 Glu-tRNA(GAG) + 10 Gly-tRNA(GGC) + 9 Gly-tRNA(GGG) + 86 Gly-tRNA(GGU) + 10 His-tRNA(CAC) + 33 His-tRNA(CAU) + 10 Ile-tRNA(AUA) + 34 Ile-tRNA(AUC) + 90 Ile-tRNA(AUU) + 21 Leu-tRNA(CUA) + 8 Leu-tRNA(CUC) + 14 Leu-tRNA(CUG) + 12 Leu-tRNA(CUU) + 55 Leu-tRNA(UUA) + 65 Leu-tRNA(UUG) + 47 Lys-tRNA(AAA) + 35 Lys-tRNA(AAG) + Met1-tRNA(AUG1) + 54 Met2-tRNA(AUG) + 54 Phe-tRNA(UUC) + 61 Phe-tRNA(UUU) + 46 Pro-tRNA(CCA) + 13 Pro-tRNA(CCC) + 25 Pro-tRNA(CCU) + 4 Ser-tRNA(AGC) + 23 Ser-tRNA(UCA) + 16 Ser-tRNA(UCC) + 10 Ser-tRNA(UCG) + 53 Ser-tRNA(UCU) + 23 Thr-tRNA(ACA) + 25 Thr-tRNA(ACC) + 46 Thr-tRNA(ACU) + 37 Trp-tRNA(UGG) + 41 Tyr-tRNA(UAC) + 58 Tyr-tRNA(UAU) + 10 Val-tRNA(GUA) + 20 Val-tRNA(GUC) + 12 Val-tRNA(GUG) + 55 Val-tRNA(GUU) + 13 Arg-tRNA(AGG) + Arg-tRNA(CGC) + 9 Cys-tRNA(UGC) + 24 Cys-tRNA(UGU) + 13 Gly-tRNA(GGA) + 2 Pro-tRNA(CCG) + 8 Ser-tRNA(AGU) + 8 Thr-tRNA(ACG) => 7953 H+ + 7953 phosphate + 4199 ADP + 3754 GDP + 47 tRNA(AAA) + 34 tRNA(AAC) + 35 tRNA(AAG) + 43 tRNA(AAU) + 23 tRNA(ACA) + 25 tRNA(ACC) + 46 tRNA(ACU) + 53 tRNA(AGA) + 4 tRNA(AGC) + 10 tRNA(AUA) + 34 tRNA(AUC) + 54 tRNA(AUG) + tRNA(AUG1) + 90 tRNA(AUU) + 69 tRNA(CAA) + 10 tRNA(CAC) + 11 tRNA(CAG) + 33 tRNA(CAU) + 46 tRNA(CCA) + 13 tRNA(CCC) + 25 tRNA(CCU) + 35 tRNA(CGU) + 21 tRNA(CUA) + 8 tRNA(CUC) + 14 tRNA(CUG) + 12 tRNA(CUU) + 80 tRNA(GAA) + 25 tRNA(GAC) + 20 tRNA(GAG) + 64 tRNA(GAU) + 24 tRNA(GCA) + 26 tRNA(GCC) + 10 tRNA(GCG) + 78 tRNA(GCU) + 10 tRNA(GGC) + 9 tRNA(GGG) + 86 tRNA(GGU) + 10 tRNA(GUA) + 20 tRNA(GUC) + 12 tRNA(GUG) + 55 tRNA(GUU) + 41 tRNA(UAC) + 58 tRNA(UAU) + 23 tRNA(UCA) + 16 tRNA(UCC) + 10 tRNA(UCG) + 53 tRNA(UCU) + 37 tRNA(UGG) + 55 tRNA(UUA) + 54 tRNA(UUC) + 65 tRNA(UUG) + 61 tRNA(UUU) + 8 tRNA(ACG) + 13 tRNA(AGG) + 8 tRNA(AGU) + 2 tRNA(CCG) + tRNA(CGC) + 13 tRNA(GGA) + 9 tRNA(UGC) + 24 tRNA(UGU) + YLR342W_peptide  (cytoplasm)
   Genes: Ribosome

11609. biosynthesis of YLR348C Peptide (YLR348C_translation)
   1371 H2O + 773 ATP + 598 GTP + 10 Ala-tRNA(GCA) + 5 Ala-tRNA(GCC) + 6 Ala-tRNA(GCG) + 9 Ala-tRNA(GCU) + 5 Arg-tRNA(AGA) + Arg-tRNA(CGU) + 9 Asn-tRNA(AAC) + 5 Asn-tRNA(AAU) + 9 Asp-tRNA(GAC) + 3 Asp-tRNA(GAU) + 5 Gln-tRNA(CAA) + 2 Gln-tRNA(CAG) + 2 Glu-tRNA(GAA) + 8 Glu-tRNA(GAG) + 6 Gly-tRNA(GGC) + 5 Gly-tRNA(GGG) + 10 Gly-tRNA(GGU) + His-tRNA(CAC) + 3 His-tRNA(CAU) + 2 Ile-tRNA(AUA) + 8 Ile-tRNA(AUC) + 3 Ile-tRNA(AUU) + Leu-tRNA(CUC) + 7 Leu-tRNA(CUG) + 4 Leu-tRNA(CUU) + 4 Leu-tRNA(UUA) + 15 Leu-tRNA(UUG) + 9 Lys-tRNA(AAA) + 12 Lys-tRNA(AAG) + Met1-tRNA(AUG1) + 13 Met2-tRNA(AUG) + 9 Phe-tRNA(UUC) + 5 Phe-tRNA(UUU) + 7 Pro-tRNA(CCA) + 2 Pro-tRNA(CCC) + 4 Pro-tRNA(CCU) + 2 Ser-tRNA(AGC) + Ser-tRNA(UCA) + 4 Ser-tRNA(UCC) + 4 Ser-tRNA(UCU) + 8 Thr-tRNA(ACA) + 5 Thr-tRNA(ACC) + 3 Thr-tRNA(ACU) + 4 Trp-tRNA(UGG) + 7 Tyr-tRNA(UAC) + 6 Tyr-tRNA(UAU) + Val-tRNA(GUA) + 5 Val-tRNA(GUC) + 10 Val-tRNA(GUG) + 4 Val-tRNA(GUU) + 5 Arg-tRNA(AGG) + 3 Arg-tRNA(CGC) + Arg-tRNA(CGG) + 2 Cys-tRNA(UGC) + Cys-tRNA(UGU) + 3 Gly-tRNA(GGA) + Pro-tRNA(CCG) + 4 Ser-tRNA(AGU) + 4 Thr-tRNA(ACG) => 1371 H+ + 1371 phosphate + 773 ADP + 598 GDP + 9 tRNA(AAA) + 9 tRNA(AAC) + 12 tRNA(AAG) + 5 tRNA(AAU) + 8 tRNA(ACA) + 5 tRNA(ACC) + 3 tRNA(ACU) + 5 tRNA(AGA) + 2 tRNA(AGC) + 2 tRNA(AUA) + 8 tRNA(AUC) + 13 tRNA(AUG) + tRNA(AUG1) + 3 tRNA(AUU) + 5 tRNA(CAA) + tRNA(CAC) + 2 tRNA(CAG) + 3 tRNA(CAU) + 7 tRNA(CCA) + 2 tRNA(CCC) + 4 tRNA(CCU) + tRNA(CGU) + tRNA(CUC) + 7 tRNA(CUG) + 4 tRNA(CUU) + 2 tRNA(GAA) + 9 tRNA(GAC) + 8 tRNA(GAG) + 3 tRNA(GAU) + 10 tRNA(GCA) + 5 tRNA(GCC) + 6 tRNA(GCG) + 9 tRNA(GCU) + 6 tRNA(GGC) + 5 tRNA(GGG) + 10 tRNA(GGU) + tRNA(GUA) + 5 tRNA(GUC) + 10 tRNA(GUG) + 4 tRNA(GUU) + 7 tRNA(UAC) + 6 tRNA(UAU) + tRNA(UCA) + 4 tRNA(UCC) + 4 tRNA(UCU) + 4 tRNA(UGG) + 4 tRNA(UUA) + 9 tRNA(UUC) + 15 tRNA(UUG) + 5 tRNA(UUU) + 4 tRNA(ACG) + 5 tRNA(AGG) + 4 tRNA(AGU) + tRNA(CCG) + 3 tRNA(CGC) + tRNA(CGG) + 3 tRNA(GGA) + 2 tRNA(UGC) + tRNA(UGU) + YLR348C_peptide  (cytoplasm)
   Genes: Ribosome

11610. biosynthesis of YLR354C Peptide (YLR354C_translation)
   1395 H2O + 723 ATP + 672 GTP + Ala-tRNA(GCA) + 14 Ala-tRNA(GCC) + 16 Ala-tRNA(GCU) + 10 Arg-tRNA(AGA) + 6 Asn-tRNA(AAC) + 3 Asn-tRNA(AAU) + 16 Asp-tRNA(GAC) + 5 Asp-tRNA(GAU) + 12 Gln-tRNA(CAA) + 25 Glu-tRNA(GAA) + 2 Glu-tRNA(GAG) + 4 Gly-tRNA(GGC) + 15 Gly-tRNA(GGU) + His-tRNA(CAC) + 2 His-tRNA(CAU) + 9 Ile-tRNA(AUC) + 15 Ile-tRNA(AUU) + 5 Leu-tRNA(CUA) + Leu-tRNA(CUU) + 4 Leu-tRNA(UUA) + 17 Leu-tRNA(UUG) + 13 Lys-tRNA(AAA) + 23 Lys-tRNA(AAG) + Met1-tRNA(AUG1) + 3 Met2-tRNA(AUG) + 10 Phe-tRNA(UUC) + 4 Phe-tRNA(UUU) + 8 Pro-tRNA(CCA) + 3 Pro-tRNA(CCU) + 3 Ser-tRNA(AGC) + Ser-tRNA(UCA) + 11 Ser-tRNA(UCC) + 9 Ser-tRNA(UCU) + 2 Thr-tRNA(ACA) + 5 Thr-tRNA(ACC) + 14 Thr-tRNA(ACU) + 2 Trp-tRNA(UGG) + 10 Tyr-tRNA(UAC) + Tyr-tRNA(UAU) + 8 Val-tRNA(GUC) + 2 Val-tRNA(GUG) + 16 Val-tRNA(GUU) + 2 Cys-tRNA(UGU) + Ser-tRNA(AGU) => 1395 H+ + 1395 phosphate + 723 ADP + 672 GDP + 13 tRNA(AAA) + 6 tRNA(AAC) + 23 tRNA(AAG) + 3 tRNA(AAU) + 2 tRNA(ACA) + 5 tRNA(ACC) + 14 tRNA(ACU) + 10 tRNA(AGA) + 3 tRNA(AGC) + 9 tRNA(AUC) + 3 tRNA(AUG) + tRNA(AUG1) + 15 tRNA(AUU) + 12 tRNA(CAA) + tRNA(CAC) + 2 tRNA(CAU) + 8 tRNA(CCA) + 3 tRNA(CCU) + 5 tRNA(CUA) + tRNA(CUU) + 25 tRNA(GAA) + 16 tRNA(GAC) + 2 tRNA(GAG) + 5 tRNA(GAU) + tRNA(GCA) + 14 tRNA(GCC) + 16 tRNA(GCU) + 4 tRNA(GGC) + 15 tRNA(GGU) + 8 tRNA(GUC) + 2 tRNA(GUG) + 16 tRNA(GUU) + 10 tRNA(UAC) + tRNA(UAU) + tRNA(UCA) + 11 tRNA(UCC) + 9 tRNA(UCU) + 2 tRNA(UGG) + 4 tRNA(UUA) + 10 tRNA(UUC) + 17 tRNA(UUG) + 4 tRNA(UUU) + tRNA(AGU) + 2 tRNA(UGU) + YLR354C_peptide  (cytoplasm)
   Genes: Ribosome

11611. YLR354C folding (YLR354C_folding_cytoplasm)
   YLR354C_peptide => YLR354C_folding  (cytoplasm)

11612. YLR354C Misfolding (YLR354C_misfolding_cytoplasm)
   YLR354C_folding => YLR354C_misfolding  (cytoplasm)

11613. YLR354C refolding (YLR354C_refolding_cytoplasm)
   YLR354C_misfolding => YLR354C_folding  (cytoplasm)

11614. YLR354C complex formation from its foldings (YLR354C_complex_formation_cytoplasm)
   2 YLR354C_folding => YLR354C_complex  (cytoplasm)

11615. YLR354C complex degradation_cytoplasm (YLR354C_complex_degradation_cytoplasm)
   YLR354C_complex => 2 YLR354C_subunit  (cytoplasm)

11616. degradation of YLR354C Peptide (YLR354C_subunit_degradation)
   435 H2O + 435 ATP + YLR354C_subunit => 435 H+ + 435 phosphate + 27 L-glutamate + 4 L-methionine + 31 L-alanine + 12 L-glutamine + 435 ADP + 21 L-aspartate + 19 L-glycine + 10 L-arginine + 9 L-asparagine + 25 L-serine + 2 L-cysteine + 3 L-histidine + 24 L-isoleucine + 11 L-proline + 21 L-threonine + 2 L-tryptophan + 11 L-tyrosine + 27 L-leucine + 36 L-lysine + 14 L-phenylalanine + 26 L-valine  (cytoplasm)
   Genes: Proteasome

11617. YLR354C Misfolding degradation (YLR354C_degradation_misfolding_cytoplasm)
   YLR354C_misfolding => YLR354C_subunit  (cytoplasm)